One subsystem of Path2Models BMID000000141853, a genome-scale metabolic model of Salmonella enterica subsp. enterica serovar Typhimurium str. T000240: 11 reactions and 20 genes.
The model assigns no subsystems; reactions are grouped by the KEGG pathway of their KEGG reaction, so a group may be only a fragment of its pathway. Arrows are two-way because the pipeline did not curate directions.

reaction | equation | compartment | EC | gene rule | PMID
ATP:(R)-glycerate 3-phosphotransferase | H(+) + 3-phospho-D-glycerate + ADP <-> D-glycerate + ATP | intracellular | 2.7.1.31 | STMDT12_C05890 or STMDT12_C30120 or STMDT12_C33040 or MetaCyc_GH9O_3032_MONOMER | -
ATP:glycerone phosphotransferase | H(+) + ADP + glycerone phosphate <-> ATP + glycerone | intracellular | 2.7.1.29 | - | -
glycerol:NAD+ 2-oxidoreductase | H(+) + NADH(2-) + glycerone <-> NAD(+) + alditol | intracellular | 1.1.1.1, 1.1.1.14, 1.1.1.287, 1.1.1.6, 1.1.99.22 | STMDT12_C35840 or STMDT12_C42570 or MetaCyc_GH9O_4373_MONOMER or MetaCyc_GH9O_5081_MONOMER | -
ATP:glycerol 3-phosphotransferase | H(+) + sn-glycerol 3-phosphate(2-) + ADP <-> ATP + alditol | intracellular | 2.7.1.30 | STMDT12_C42330 or MetaCyc_GH9O_5051_MONOMER | -
glycerol:NADP+ 2-oxidoreductase (glycerone-forming) | H(+) + glycerone + NADPH <-> NADP(+) + alditol | intracellular | 1.1.1.-, 1.1.1.156 | STMDT12_C35840 or STMDT12_C42570 | -
sn-glycerol-3-phosphate phosphohydrolase | H2O + sn-glycerol 3-phosphate(2-) <-> alditol + phosphate | intracellular | 3.1.3.21 | STMDT12_C42330 | -
acyl-CoA:1-acyl-sn-glycerol-3-phosphate 2-O-acyltransferase | a 1,2-diacylglycerol-3-phosphate + CoA <-> 1-acyl-sn-glycerol 3-phosphate + acyl-CoA | intracellular | 2.3.1.51 | STMDT12_C32290 or MetaCyc_GH9O_3953_MONOMER | -
acyl-CoA:sn-glycerol-3-phosphate 1-O-acyltransferase | CoA + 1-acyl-sn-glycerol 3-phosphate <-> acyl-CoA + sn-glycerol 3-phosphate(2-) | intracellular | 2.3.1.15 | STMDT12_C12110 or STMDT12_C32650 or STMDT12_C43710 or MetaCyc_GH9O_3992_MONOMER or MetaCyc_GH9O_5207_MONOMER | -
Phosphatidylglycerol:membrane-derived-oligosaccharide-D-glucose glycerophosphotransferase | Diglucosyl-diacylglycerol + sn-glycerol 3-phosphate(2-) <-> Glycerophosphoglycoglycerolipid + 1,2-diacyl-sn-glycerol | intracellular | 2.7.8.20 | STMDT12_C46690 | -
ATP:1,2-diacylglycerol 3-phosphotransferase | H(+) + a 1,2-diacylglycerol-3-phosphate + ADP <-> ATP + 1,2-diacyl-sn-glycerol | intracellular | 2.7.1.107 | STMDT12_C43720 or MetaCyc_GH9O_5208_MONOMER | -
1,2-diacyl-sn-glycerol 3-phosphate phosphohydrolase | 1,2-diacyl-sn-glycerol + phosphate <-> a 1,2-diacylglycerol-3-phosphate + H2O | intracellular | 3.1.3.4, 3.1.3.81 | STMDT12_C43720 | -

Subsystem: Glycerolipid metabolism